One subsystem of 39778.224 (emmamglass/Bacterial_Pathogens_GENRE_Database), a genome-scale metabolic model of Veillonella dispar: 5 reactions and 8 genes.
The model file names no subsystems; reactions are grouped by the subsystem or pathway that their identifiers have in BiGG, VMH, KEGG or MetaCyc, so a group may be only a fragment of its pathway.
Identifiers like vdn:NCTC11831_01682 are KEGG genes, often of other species, which seem to stand in for this genome's matching genes.

1. thiosulfate:cyanide sulfurtranserase, EC 2.8.1.1
   HCN + H2S2O3 <=> Thiocyanate + H+ + Sulfite  (cytosol)
   Genes: vdn:NCTC11831_01682 or ipo:Ilyop_2771

2. alkanesulfonate, reduced-FMN:oxygen oxidoreductase, EC 1.14.14.5
   Alkanesulfonate + FMNH2 + O2 <=> FMN + RCHO + H2O + Sulfite  (cytosol)
   Genes: pam:PANA_1376

3. Sulfite Reductase (Ferredoxin), EC 1.8.7.1
   6 H+ + Sulfite + 6 Reducedferredoxin <=> 3 H2O + H2S + 6 Oxidizedferredoxin  (cytosol)
   Genes: vdn:NCTC11831_01815

4. 3'-Phospho-5'-Adenylyl Sulfate 3'-Phosphohydrolase, EC 3.1.3.7
   H2O + 3-phosphoadenylylsulfate => Phosphate + APS  (cytosol)
   Genes: scd:Spica_1099 or vdn:NCTC11831_01163 or aba:Acid345_4214

5. dimethyl sulfide:menaquinone oxidoreductase, EC 1.8.5.3
   Methyl sulfide + H2O + mql7 <=> DMSO + Menaquinol  (cytosol)
   Genes: dal:Dalk_4207

Subsystem: Sulfur metabolism